ECOR71_model (tsuruubi/ECORMA): Nitrogen metabolism
Organism: an organism or community that the file does not name
18 reactions and 24 genes.
The model file names no subsystems; reactions are grouped by the subsystem or pathway that their identifiers have in BiGG, VMH, KEGG or MetaCyc, so a group may be only a fragment of its pathway.

1. 4-(2-Aminoethyl)-1,2-benzenediol:oxygen oxidoreductase(deaminating)(flavin-containing) (42A12BOOXpp), EC 1.4.3.21, 1.4.3.4, 1.4.9.2, 1.4.99.4
   Dopamine + H2O + O2 => 3,4-Dihydroxyphenylacetaldehyde + Hydrogen peroxide + Ammonium  (periplasm)
   Genes: ECOR71_cds_1828

2. Allantoinase (ALLTN), EC 3.5.2.5
   Allantoin + H2O => Allantoate + H+  (cytosol)
   Genes: ECOR71_cds_2400

3. Allantoate amidinohydrolase (ALLTAMH2)
   Allantoate + H2O + 2 H+ => CO2 + Ammonium + S-ureidoglycine  (cytosol)
   Genes: ECOR71_cds_2404

4. Ureidoglycine aminohydrolase (UGCIAMH)
   H2O + S-ureidoglycine => Ammonium + (-)-Ureidoglycolate  (cytosol)
   Genes: ECOR71_cds_2403

5. Ureidoglycolate hydrolase (UGLYCH), EC 3.5.1.116, 3.5.3.19
   H2O + 2 H+ + (-)-Ureidoglycolate => CO2 + Glyoxylate + 2 Ammonium  (cytosol)
   Genes: ECOR71_cds_2394

6. Carbamate kinase (CBMKr), EC 2.7.2.2
   ATP + CO2 + Ammonium <=> ADP + Carbamoyl phosphate + 2 H+  (cytosol)
   Genes: ECOR71_cds_0261 or ECOR71_cds_2032 or ECOR71_cds_2409

7. Cyanate aminohydrolase (CYNTAH), EC 4.2.1.104
   Cyanate + 3 H+ + Bicarbonate => 2 CO2 + Ammonium  (cytosol)
   Genes: ECOR71_cds_2016

8. NADH:flavorubredoxin oxidoreductase (NHFRBO), EC 1.7.1.14
   H+ + Nicotinamide adenine dinucleotide - reduced + 2 Nitric oxide => H2O + Nitrous oxide + Nicotinamide adenine dinucleotide  (cytosol)
   Genes: ECOR71_cds_2445 or (ECOR71_cds_2445 and ECOR71_cds_2446)

9. Nitrate reductase (Ubiquinol-8) (NO3R1bpp)
   Nitrate [periplasm] + Ubiquinol-8 [cytosol] => H2O [periplasm] + Nitrite [periplasm] + Ubiquinone-8 [cytosol]
   Genes: (ECOR71_cds_1596 and ECOR71_cds_1597 and ECOR71_cds_1599 and ECOR71_cds_1600) or (ECOR71_cds_1596 and ECOR71_cds_1597 and ECOR71_cds_1598 and ECOR71_cds_1599 and ECOR71_cds_1600)

10. Nitrite Reductase (Ubiquinole-8, periplasm) (NTRIR3pp)
   2 H+ [periplasm] + Nitrite [periplasm] + 3 Ubiquinol-8 [cytosol] => 2 H2O [periplasm] + Ammonium [periplasm] + 3 Ubiquinone-8 [cytosol]
   Genes: (ECOR71_cds_1190 and ECOR71_cds_1192) or (ECOR71_cds_1190 and ECOR71_cds_1191 and ECOR71_cds_1192 and ECOR71_cds_1193)

11. Nitrite Reductase (Menaquinole-8, periplasm) (NTRIR4pp)
   2 H+ [periplasm] + 3 Menaquinol 8 [cytosol] + Nitrite [periplasm] => 2 H2O [periplasm] + 3 Menaquinone 8 [cytosol] + Ammonium [periplasm]
   Genes: (ECOR71_cds_1190 and ECOR71_cds_1192) or (ECOR71_cds_1190 and ECOR71_cds_1191 and ECOR71_cds_1192 and ECOR71_cds_1193)

12. Nitrate reductase (Menaquinol-8) (periplasm) (NO3R2bpp), EC 1.7.99.4
   Menaquinol 8 [cytosol] + Nitrate [periplasm] => H2O [periplasm] + Menaquinone 8 [cytosol] + Nitrite [periplasm]
   Genes: (ECOR71_cds_1596 and ECOR71_cds_1597 and ECOR71_cds_1600) or (ECOR71_cds_1596 and ECOR71_cds_1597 and ECOR71_cds_1600 and ECOR71_cds_1601)

13. Nitric oxide dioxygenase (NODOx), EC 1.14.12.17
   Nicotinamide adenine dinucleotide - reduced + 2 Nitric oxide + 2 O2 => H+ + Nicotinamide adenine dinucleotide + 2 Nitrate  (cytosol)
   Genes: ECOR71_cds_1448

14. Nitric oxide dioxygenase (NODOy), EC 1.14.12.17
   Nicotinamide adenine dinucleotide phosphate - reduced + 2 Nitric oxide + 2 O2 => H+ + Nicotinamide adenine dinucleotide phosphate + 2 Nitrate  (cytosol)
   Genes: ECOR71_cds_1448

15. Phenethylamine oxidase (PEAMNOpp), EC 1.4.3.21, 1.4.3.22, 1.4.3.4, 1.4.3.6
   H2O + O2 + Phenethylamine => Hydrogen peroxide + Ammonium + Phenylacetaldehyde  (periplasm)
   Genes: ECOR71_cds_1828

16. Tyramine:oxygen oxidoreductase(deaminating)(flavin-containing) (periplasm) (TYROXDApp), EC 1.4.3.21, 1.4.3.22, 1.4.3.4, 1.4.9.2, 1.4.99.4
   H2O + O2 + Tyramine => 4-Hydroxyphenylacetaldehyde + Hydrogen peroxide + Ammonium  (periplasm)
   Genes: ECOR71_cds_1828

17. Urea carboxylase (UREASE), EC 6.3.4.6
   ATP + Bicarbonate + Urea <=> ADP + Allophanate + H+ + Phosphate  (cytosol)
   Genes: ECOR71_cds_4586

18. Allophanate hydrolase (ALPHNH), EC 3.5.1.54
   Allophanate + H2O + 3 H+ => 2 CO2 + 2 Ammonium  (cytosol)
   Genes: ECOR71_cds_4585 or ECOR71_cds_4586 or (ECOR71_cds_4585 and ECOR71_cds_4586)

Genes: ECOR71_cds_1828, ECOR71_cds_2404, ECOR71_cds_2400, ECOR71_cds_4585, ECOR71_cds_4586, ECOR71_cds_0261, ECOR71_cds_2032, ECOR71_cds_2409, ECOR71_cds_2016, ECOR71_cds_2445, ECOR71_cds_2446, ECOR71_cds_1596, ECOR71_cds_1597, ECOR71_cds_1599, ECOR71_cds_1600, ECOR71_cds_1598, ECOR71_cds_1601, ECOR71_cds_1448, ECOR71_cds_1190, ECOR71_cds_1192, ECOR71_cds_1191, ECOR71_cds_1193, ECOR71_cds_2403, ECOR71_cds_2394